One subsystem of SRR9222405.asm1 (Gibbons-Lab/2021_microbiome_course_data), a genome-scale metabolic model of an organism or community that the file does not name: 6 reactions and 4 genes.
The model file names no subsystems; reactions are grouped by the subsystem or pathway that their identifiers have in BiGG, VMH, KEGG or MetaCyc, so a group may be only a fragment of its pathway.

1. DACL
   4-aminobenzoate-glutamate + H2O + H+ ⇌ 4-Aminobenzoate + D-Glutamate  (cytosol)

2. Dihydropteroate synthase
   2 Amino 4 hydroxy 6 hydroxymethyl 7 8 dihydropteridine + 4-Aminobenzoate → Dihydropteroate + H2O  (cytosol)
   Genes: k141_518_5 or k141_530_41

3. Dihydrofolate:NAD+ oxidoreductase, EC 1.5.1.3
   Folate + H+ + NADH → 7,8-Dihydrofolate + NAD+  (cytosol)
   Genes: k141_468_34

4. Dihydroneopterin aldolase
   Dihydroneopterin → 2 Amino 4 hydroxy 6 hydroxymethyl 7 8 dihydropteridine + Glycolaldehyde  (cytosol)
   Genes: k141_474_27

5. 5,6,7,8-Tetrahydrofolate:NAD+ oxidoreductase, EC 1.5.1.3
   Folate + 2 H+ + 2 NADH → 2 NAD+ + 5,6,7,8-Tetrahydrofolate  (cytosol)
   Genes: k141_468_34

6. 5,6,7,8-Tetrahydrofolate:NADP+ oxidoreductase, EC 1.5.1.3
   Folate + 2 H+ + 2 NADPH → 2 NADP+ + 5,6,7,8-Tetrahydrofolate  (cytosol)
   Genes: k141_468_34

Genes: k141_468_34, k141_474_27, k141_518_5, k141_530_41

Subsystem: Folate biosynthesis